One subsystem of Path2Models BMID000000140933, a genome-scale metabolic model of Mycobacterium tuberculosis (strain F11): 51 reactions and 70 genes.
The model assigns no subsystems; reactions are grouped by the KEGG pathway of their KEGG reaction, so a group may be only a fragment of its pathway. Arrows are two-way because the pipeline did not curate directions.

1. ATP:UMP phosphotransferase, EC 2.7.4.14, 2.7.4.22, 2.7.4.25, 2.7.4.4
   UDP + ADP <-> ATP + UMP(2-)  (intracellular)
   Genes: TBFG_12897 or TBFG_11727 or MetaCyc_GH7I_2926_MONOMER or MetaCyc_GH7I_1750_MONOMER

2. UMP:diphosphate phospho-alpha-D-ribosyltransferase, EC 2.4.2.9
   uracil + 5-phosphoribosyl diphosphate <-> diphosphate(3-) + UMP(2-)  (intracellular)
   Genes: TBFG_11408 or TBFG_13338 or MetaCyc_GH7I_1430_MONOMER or MetaCyc_GH7I_3370_MONOMER

3. Orotidine-5'-phosphate:diphosphate phospho-alpha-D-ribosyl-transferase, EC 2.4.2.10
   orotate + 5-phosphoribosyl diphosphate <-> diphosphate(3-) + orotidine 5'-phosphate(3-)  (intracellular)
   Genes: TBFG_10387 or MetaCyc_GH7I_391_MONOMER

4. orotidine-5'-phosphate carboxy-lyase (UMP-forming), EC 4.1.1.23
   H(+) + orotidine 5'-phosphate(3-) <-> CO(2) + UMP(2-)  (intracellular)
   Genes: TBFG_11414 or MetaCyc_GH7I_1436_MONOMER

5. Uridine triphosphate pyrophosphohydrolase, EC 3.1.3.31, 3.1.4.1, 3.6.1.19, 3.6.1.23, 3.6.1.8, 3.6.1.9
   H(+) + diphosphate(3-) + UMP(2-) <-> UTP (3-) + H2O  (intracellular)
   Genes: TBFG_11039 or TBFG_11371

6. UTP:RNA uridylyltransferase, EC 2.7.7.48, 2.7.7.52, 2.7.7.6
   diphosphate(3-) + A 3'-phosphopolynucleotide <-> UTP (3-) + A 3'-phosphopolynucleotide  (intracellular)
   Genes: TBFG_10681 or TBFG_10682 or TBFG_11419 or TBFG_13494

7. polyribonucleotide:phosphate uridylyltransferase, EC 2.7.7.8
   UDP + A 3'-phosphopolynucleotide <-> A 3'-phosphopolynucleotide + phosphate  (intracellular)
   Genes: TBFG_12796

8. CTP:RNA cytidylyltransferase (DNA-directed), EC 2.7.7.48, 2.7.7.6
   A 3'-phosphopolynucleotide + CTP(3-) <-> diphosphate(3-) + A 3'-phosphopolynucleotide  (intracellular)
   Genes: TBFG_10681 or TBFG_10682 or TBFG_11419 or TBFG_13494

9. polyribonucleotide:phosphate cytidylyltransferase, EC 2.7.7.8
   CDP + A 3'-phosphopolynucleotide <-> A 3'-phosphopolynucleotide + phosphate  (intracellular)
   Genes: TBFG_12796

10. Deoxycytidine triphosphate:DNA deoxynucleotidyltransferase (DNA-directed), EC 2.7.7.7
   diphosphate(3-) + DNA <-> dCTP(3-) + DNA  (intracellular)
   Genes: TBFG_10002 or TBFG_11580 or TBFG_11645 or TBFG_12219 or TBFG_12441 or TBFG_13673 or TBFG_13743 or TBFG_13753

11. ATP:dCDP phosphotransferase, EC 2.7.4.6
   H(+) + ATP + dCDP <-> dCTP(3-) + ADP  (intracellular)
   Genes: TBFG_12472 or MetaCyc_GH7I_2492_MONOMER

12. dCTP aminohydrolase, EC 3.5.4.13, 3.5.4.14
   H(+) + H2O + dCTP(3-) <-> NH4(+) + dUTP(3-)  (intracellular)
   Genes: TBFG_10326 or MetaCyc_GH7I_330_MONOMER

13. dUTP nucleotidohydrolase, EC 3.6.1.19, 3.6.1.23
   H2O + dUTP(3-) <-> H(+) + diphosphate(3-) + dUMP  (intracellular)
   Genes: TBFG_12712 or TBFG_11039 or TBFG_11371 or MetaCyc_GH7I_2741_MONOMER

14. 5,10-methylenetetrahydrofolate,NADPH:dUMP C-methyltransferase, EC 2.1.1.148
   H(+) + (6R)-5,10-methylenetetrahydrofolate + dUMP + NADPH <-> dTMP + NADP(+) + (6S)-5,6,7,8-tetrahydrofolate  (intracellular)
   Genes: TBFG_12767 or MetaCyc_GH7I_2796_MONOMER

15. 5,10-Methylenetetrahydrofolate:dUMP C-methyltransferase, EC 2.1.1.45
   (6R)-5,10-methylenetetrahydrofolate + dUMP <-> dTMP + dihydrofolate(2-)  (intracellular)
   Genes: TBFG_12777 or MetaCyc_GH7I_2806_MONOMER

16. ATP:dTMP phosphotransferase, EC 2.7.4.12, 2.7.4.9
   dTDP + ADP <-> dTMP + ATP  (intracellular)
   Genes: TBFG_13276 or MetaCyc_GH7I_3308_MONOMER

17. ATP:thymidine 5'-phosphotransferase, EC 2.7.1.21
   H(+) + dTMP + ADP <-> ATP + thymidine  (intracellular)

18. thymidine:phosphate deoxy-alpha-D-ribosyltransferase, EC 2.4.2.2, 2.4.2.4
   thymidine + phosphate <-> thymine + 2-deoxy-alpha-D-ribose 1-phosphate(2-)  (intracellular)
   Genes: TBFG_13345 or MetaCyc_GH7I_3377_MONOMER

19. deoxyuridine:orthophosphate 2-deoxy-D-ribosyltransferase, EC 2.4.2.1, 2.4.2.2, 2.4.2.23, 2.4.2.4
   2'-deoxyuridine + phosphate <-> uracil + 2-deoxy-alpha-D-ribose 1-phosphate(2-)  (intracellular)
   Genes: TBFG_13336 or TBFG_13345

20. uracil hydro-lyase (adding D-ribose 5-phosphate;pseudouridine-5'-phosphate-forming), EC 3.2.-.-, 4.2.1.70
   H2O + pseudouridine 5'-phosphate(2-) <-> uracil + D-ribose 5-phosphate  (intracellular)
   Genes: MetaCyc_GH7I_1595_MONOMER

21. Cytosine aminohydrolase, EC 3.5.4.1
   H(+) + H2O + cytosine <-> NH4(+) + uracil  (intracellular)

22. CTP aminohydrolase, EC 3.5.4.13
   H(+) + H2O + CTP(3-) <-> UTP (3-) + NH4(+)  (intracellular)
   Genes: TBFG_10326

23. UTP:ammonia ligase (ADP-forming), EC 6.3.4.2
   2 H(+) + CTP(3-) + ADP + phosphate <-> UTP (3-) + NH4(+) + ATP  (intracellular)
   Genes: TBFG_11714

24. Cytidine aminohydrolase, EC 3.5.4.5
   H(+) + H2O + cytidine <-> NH4(+) + uridine  (intracellular)
   Genes: TBFG_13346 or MetaCyc_GH7I_3820_MONOMER or MetaCyc_GH7I_3378_MONOMER

25. Deoxycytidine aminohydrolase, EC 3.5.4.14, 3.5.4.5
   H(+) + H2O + 2'-deoxycytidine <-> NH4(+) + 2'-deoxyuridine  (intracellular)
   Genes: TBFG_13346

26. dCMP aminohydrolase, EC 3.5.4.12, 3.5.4.14
   H(+) + H2O + dCMP(2-) <-> NH4(+) + dUMP  (intracellular)
   Genes: MetaCyc_GH7I_3820_MONOMER

27. ATP:dUMP phosphotransferase, EC 2.7.4.14, 2.7.4.22, 2.7.4.25, 2.7.4.4, 2.7.4.9, 2.7.4.-
   dUDP + ADP <-> dUMP + ATP  (intracellular)
   Genes: TBFG_13276

28. GTP:uridine 5'-phosphotransferase, EC 2.7.1.48
   H(+) + uridine + GTP <-> H(+) + GDP(2-) + UMP(2-)  (intracellular)

29. GTP:cytidine 5'-phosphotransferase, EC 2.7.1.-, 2.7.1.48
   H(+) + cytidine + GTP <-> H(+) + GDP(2-) + CMP  (intracellular)

30. ATP:uridine 5'-phosphotransferase, EC 2.7.1.48
   H(+) + ADP + UMP(2-) <-> uridine + ATP  (intracellular)

31. Uridine:phosphate alpha-D-ribosyltransferase, EC 2.4.2.2, 2.4.2.3
   uridine + phosphate <-> uracil + alpha-D-ribose 1-phosphate(2-)  (intracellular)

32. ATP:UDP phosphotransferase, EC 2.7.4.6
   H(+) + UDP + ATP <-> UTP (3-) + ADP  (intracellular)
   Genes: TBFG_12472

33. UTP:L-glutamine amido-ligase (ADP-forming), EC 6.3.4.2
   2 H(+) + CTP(3-) + ADP + L-glutamate + phosphate <-> UTP (3-) + H2O + ATP + L-glutamine zwitterion  (intracellular)
   Genes: TBFG_11714 or MetaCyc_GH7I_1737_MONOMER

34. hydrogen-carbonate:L-glutamine amido-ligase (ADP-forming, carbamate-phosphorylating), EC 6.3.5.5
   H2O + 2 ATP + L-glutamine zwitterion + bicarbonate <-> 2 H(+) + carbamoyl phosphate(2-) + 2 ADP + L-glutamate + phosphate  (intracellular)
   Genes: TBFG_11412 or TBFG_11413 or MetaCyc_GH7I_1434_MONOMER or MetaCyc_GH7I_1435_MONOMER

35. carbamoyl-phosphate:L-aspartate carbamoyltransferase, EC 2.1.3.2
   H(+) + N-carbamoyl-L-aspartate(2-) + phosphate <-> carbamoyl phosphate(2-) + L-aspartate(1-)  (intracellular)
   Genes: TBFG_11409 or MetaCyc_GH7I_1431_MONOMER

36. NADPH:oxidized-thioredoxin oxidoreductase, EC 1.6.4.5, 1.8.1.9
   H(+) + thioredoxin disulfide + NADPH <-> thioredoxin + NADP(+)  (intracellular)
   Genes: TBFG_13948 or MetaCyc_GH7I_3987_MONOMER

37. 2'-Deoxyuridine 5'-diphosphate:oxidized-thioredoxin 2'-oxidoreductase, EC 1.17.4.1
   thioredoxin + UDP <-> thioredoxin disulfide + H2O + dUDP  (intracellular)
   Genes: TBFG_10235 or TBFG_10580 or TBFG_12012 or TBFG_13064 or TBFG_13067 or MetaCyc_GH7I_238_MONOMER or MetaCyc_GH7I_2032_MONOMER or MetaCyc_GH7I_3095_MONOMER or MetaCyc_GH7I_3098_MONOMER

38. ATP:dUDP phosphotransferase, EC 2.7.4.6
   H(+) + ATP + dUDP <-> dUTP(3-) + ADP  (intracellular)
   Genes: TBFG_12472 or MetaCyc_GH7I_2492_MONOMER

39. 2'-Deoxycytidine diphosphate:oxidized-thioredoxin 2'-oxidoreductase, EC 1.17.4.1
   thioredoxin + CDP <-> thioredoxin disulfide + H2O + dCDP  (intracellular)
   Genes: TBFG_10235 or TBFG_10580 or TBFG_12012 or TBFG_13064 or TBFG_13067 or MetaCyc_GH7I_585_MONOMER

40. ATP:dCMP phosphotransferase, EC 2.7.4.14, 2.7.4.25, 2.7.4.-
   dCDP + ADP <-> dCMP(2-) + ATP  (intracellular)
   Genes: TBFG_11727 or MetaCyc_GH7I_1750_MONOMER

41. dCDP nucleotidohydrolase, EC 3.6.1.12, 3.6.1.15, 3.6.1.19, 3.6.1.6, 3.6.1.9
   H2O + dCDP <-> H(+) + dCMP(2-) + phosphate  (intracellular)
   Genes: TBFG_11727

42. deoxythymidine triphosphate:DNA deoxynucleotidyltransferase (DNA-directed), EC 2.7.7.7
   diphosphate(3-) + DNA <-> dTTP(3-) + DNA  (intracellular)
   Genes: TBFG_10002 or TBFG_11580 or TBFG_11645 or TBFG_12219 or TBFG_12441 or TBFG_13673 or TBFG_13743 or TBFG_13753

43. ATP:dTDP phosphotransferase, EC 2.7.4.6
   H(+) + dTDP + ATP <-> dTTP(3-) + ADP  (intracellular)
   Genes: TBFG_12472 or MetaCyc_GH7I_2492_MONOMER

44. (S)-dihydroorotate:fumarate oxidoreductase, EC 1.3.98.1
   orotate + succinate(2-) <-> (S)-dihydroorotate + fumarate(2-)  (intracellular)
   Genes: TBFG_12169 or MetaCyc_GH7I_2187_MONOMER

45. (S)-dihydroorotate amidohydrolase, EC 3.5.2.3
   H2O + (S)-dihydroorotate <-> H(+) + N-carbamoyl-L-aspartate(2-)  (intracellular)
   Genes: TBFG_11410 or MetaCyc_GH7I_1432_MONOMER

46. (S)-dihydroorotate:quinone oxidoreductase, EC 1.3.5.2
   orotate + a quinol <-> a quinone + (S)-dihydroorotate  (intracellular)
   Genes: TBFG_12169

47. (S)-dihydroorotate:NAD+ oxidoreductase, EC 1.3.1.14, 1.3.3.2, 1.3.99.11
   H(+) + NADH(2-) + orotate <-> (S)-dihydroorotate + NAD(+)  (intracellular)
   Genes: TBFG_12169 or MetaCyc_GH7I_2187_MONOMER

48. ATP:CDP phosphotransferase, EC 2.7.4.3, 2.7.4.6
   H(+) + CDP + ATP <-> CTP(3-) + ADP  (intracellular)
   Genes: TBFG_12472 or MetaCyc_GH7I_2492_MONOMER

49. ATP:CMP phosphotransferase, EC 2.7.4.14, 2.7.4.25, 2.7.4.3
   CDP + ADP <-> ATP + CMP  (intracellular)
   Genes: TBFG_11727 or MetaCyc_GH7I_1750_MONOMER

50. ATP:pseudouridine 5'-phosphotransferase, EC 2.7.1.83
   H(+) + pseudouridine 5'-phosphate(2-) + ADP <-> ATP + pseudouridine  (intracellular)

51. ATP:cytidine 5'-phosphotransferase, EC 2.7.1.-, 2.7.1.48, 2.7.1.76
   H(+) + CMP + ADP <-> ATP + cytidine  (intracellular)

Subsystem: Pyrimidine metabolism